Vitamin A metabolism in Achromobacter xylosoxidans NBRC 15126 = ATCC 27061
Subsystem of AGORA 1.03 Achromobacter xylosoxidans NBRC 15126 = ATCC 27061, a genome-scale metabolic model of Achromobacter xylosoxidans NBRC 15126 = ATCC 27061. It holds 3 reactions and 7 genes.

reaction | equation | compartment | EC | gene rule | PMID
BCDO: Beta-Carotene Dioxygenase | beta-carotene + O2 => 2 All-trans-Retinal | cytosol | 1.13.11.63, 1.14.99.36 | g.208127.CDS.5961 | -
RADH: Retinal Dehydrogenase | H2O + NAD+ + All-trans-Retinal => 2 H+ + NADH + all-trans-retinoate | cytosol | 1.2.1.36 | g.208127.CDS.2645 | -
RDH1: Retinol Dehydrogenase (All-Trans) | NAD+ + All-trans-Retinol <=> H+ + NADH + All-trans-Retinal | cytosol | 1.1.1.1, 1.1.1.105 | g.208127.CDS.1054 or g.208127.CDS.2015 or g.208127.CDS.259 or g.208127.CDS.5972 or g.208127.CDS.4117 | -